L-arginine biosynthesis III (via N-acetyl-L-citrulline) in an organism or community that the file does not name
Subsystem of output_orthofinder_from_IAI1 (PaulineGHG/aucomana), a genome-scale metabolic model of an organism or community that the file does not name. It holds 8 reactions and 10 genes.

1. succinylornithine transaminase, PLP-dependent
   2-oxoglutarate + N-acetyl-L-ornithine <=> N-acetyl-L-glutamate 5-semialdehyde + L-glutamate  (cytosol)
   Genes: (CP000802_1_1823) or (CP000802_1_3558)

2. N-acetyl-gamma-glutamylphosphate reductase, NAD(P)-binding
   N-acetyl-L-glutamate 5-semialdehyde + NADP+ + phosphate <=> H+ + N-acetylglutamyl-phosphate + NADPH  (cytosol)
   Genes: CP000802_1_4191

3. acetylglutamate kinase
   N-acetyl-L-glutamate + ATP <=> ADP + N-acetylglutamyl-phosphate  (cytosol)
   Genes: CP000802_1_4192

4. fused acetylglutamate kinase homolog (inactive); amino acid N-acetyltransferase
   L-glutamate + acetyl-CoA <=> H+ + N-acetyl-L-glutamate + CoA  (cytosol)
   Genes: CP000802_1_2957

5. carbamoyl phosphate synthetase small subunit, glutamine amidotransferase
   2 ATP + hydrogencarbonate + L-glutamine + H2O => L-glutamate + carbamoyl phosphate + 2 ADP + phosphate + 2 H+  (cytosol)
   Genes: (CP000802_1_0035) or (CP000802_1_0036)

6. acetylornithine deacetylase
   N-acetyl-L-citrulline + H2O => L-citrulline + acetate  (cytosol)
   Genes: CP000802_1_4190

7. argininosuccinate synthetase
   L-aspartate + ATP + L-citrulline => H+ + L-arginino-succinate + diphosphate + AMP  (cytosol)
   Genes: CP000802_1_3366

8. argininosuccinate lyase
   L-arginino-succinate <=> fumarate + L-arginine  (cytosol)
   Genes: CP000802_1_4193